De Novo Triacylglycerol Biosynthesis TG(22:0/i-15:0/i-16:0) (SMP0036587, PW037489)

Organism: Homo sapiens
Category: Metabolic

Summary
A triglyceride (TG, triacylglycerol, TAG, or triacylglyceride) is an ester derived from glycerol and three fatty acids. Triglycerides are the main constituents of body fat in humans and other animals, as well as vegetable fat. They are also present in the blood to enable the bidirectional transference of adipose fat and blood glucose from the liver, and are a major component of human skin oils. (Wikipedia) De novo biosynthesis of triglycerides is also known as the phosphatidic acid pathway, and it is mainly associated with the liver and adipose tissue. All membrane-localized enzymes are coloured dark green in the image. First, dihydroxyacetone phosphate (or glycerone phosphate) from glycolysis is used by the cytosolic enzyme glycerol-3-phosphate dehydrogenase [NAD(+)] to synthesize sn-glycerol 3-phosphate. Second, the mitochondrial outer membrane enzyme glycerol-3-phosphate acyltransferase esterifies an acyl-group to the sn-1 position of sn-glycerol 3-phosphate to form 1-acyl-sn-glycerol 3-phosphate (lysophosphatidic acid or LPA). The next three steps are localized to the endoplasmic reticulum membrane. The enzyme 1-acyl-sn-glycerol-3-phosphate acyltransferase converts LPA into phosphatidic acid (1,2-diacyl-sn-glycerol 3-phosphate) by esterifying an acyl-group to the sn-2 position of the glycerol backbone. Next, magnesium-dependent phosphatidate phosphatase catalyzes the conversion of phosphatidic acid into diacylglycerol. Last, the enzyme diacylglycerol O-acyltransferase synthesizes triacylglycerol from diacylglycerol and a fatty acyl-CoA.

Proteins
Glycerol-3-phosphate acyltransferase 1, mitochondrial (GPAM, Q9HCL2); Glycerol-3-phosphate dehydrogenase [NAD(+)], cytoplasmic (GPD1, P21695); 1-acyl-sn-glycerol-3-phosphate acyltransferase alpha (AGPAT1, Q99943); Diacylglycerol O-acyltransferase 1 (DGAT1, O75907); Phosphatidate phosphatase LPIN1 (LPIN1, Q14693)

Metabolites
Coenzyme A; DG(22:0/i-15:0/0:0); Dihydroxyacetone phosphate; Docosanoyl-CoA; Glycerol 3-phosphate; Hydrogen Ion; Isohexadecanoyl-CoA; Isopentadecanoyl-CoA; LPA(22:0/0:0); NAD; NADH; PA(22:0/i-15:0); Phosphate; TG(22:0/i-15:0/i-16:0); Water

Reactions
1. NADH + Dihydroxyacetone phosphate + Hydrogen Ion => NAD + Glycerol 3-phosphate; catalyst: Glycerol-3-phosphate dehydrogenase [NAD(+)], cytoplasmic (GPD1)
2. Docosanoyl-CoA + Glycerol 3-phosphate => Coenzyme A + LPA(22:0/0:0); catalyst: Glycerol-3-phosphate acyltransferase 1, mitochondrial (GPAM)
3. Isopentadecanoyl-CoA + LPA(22:0/0:0) => Coenzyme A + PA(22:0/i-15:0); catalyst: 1-acyl-sn-glycerol-3-phosphate acyltransferase alpha (AGPAT1)
4. PA(22:0/i-15:0) + Water => DG(22:0/i-15:0/0:0) + Phosphate; catalyst: Phosphatidate phosphatase LPIN1 (LPIN1)
5. Isohexadecanoyl-CoA + DG(22:0/i-15:0/0:0) => Coenzyme A + TG(22:0/i-15:0/i-16:0); catalyst: Diacylglycerol O-acyltransferase 1 (DGAT1)

Linked pathways
Glycolysis via Dihydroxyacetone phosphate

References
PMID 18238778, PMID 21873652, PMID 16214399, PMID 8944226, PMID 24549054, PMID 7772607, PMID 14702039, PMID 17974005